KBase model GCF_000008305.1: Tryptophan metabolism
Organism: Mesoplasma florum L1
3 reactions.
The model file names no subsystems; reactions are grouped by the subsystem or pathway that their identifiers have in BiGG, VMH, KEGG or MetaCyc, so a group may be only a fragment of its pathway.

1. L-Kynurenine hydrolase, EC 3.7.1.3
   L-Alanine + H+ + Anthranilate -> H2O + L-Kynurenine  (cytosol)

2. N-Formyl-L-kynurenine amidohydrolase, EC 3.5.1.9
   Formate + H+ + L-Kynurenine -> H2O + N-Formylkynurenine  (cytosol)

3. L-tryptophan:oxygen 2,3-oxidoreductase (decyclizing), EC 1.13.11.11, 1.13.11.52
   N-Formylkynurenine -> O2 + L-Tryptophan  (cytosol)